GCF_000154205.1_ASM15420v1_genomic (zimmmermann-kogadeeva-group/GEMsembler): UTP and CTP dephosphorylation I
Organism: an organism or community that the file does not name
18 reactions and 30 genes.

1. ATP phosphohydrolase (protein-secreting) (rxn00062_c0), EC 7.6.2.2, 3.6.3.44
   H2O + ATP → H+ + ADP + Phosphate  (cytosol)
   Genes: (NZ_DS362220.1_156118_154391 or NZ_DS362220.1_280963_281724 or NZ_DS362223.1_8180_8917 or NZ_DS362234.1_57484_58146 or NZ_DS362239.1_44210_42375 or NZ_DS362241.1_88526_86976 or NZ_DS362242.1_94551_96146 or NZ_DS362243.1_160065_160736 or NZ_DS362244.1_148924_150549 or NZ_DS362244.1_50205_51776 or NZ_DS362244.1_131730_131065 or NZ_DS362245.1_74772_73180 or NZ_DS362247.1_6200_5442 or NZ_DS362249.1_342942_341128 or NZ_DS362249.1_114550_113810 or NZ_DS362249.1_32964_32311) and (NZ_DS362236.1_14034_11236 or NZ_DS362240.1_78205_75455) and (NZ_DS362243.1_3359_5104 or NZ_DS362246.1_82022_80523) and NZ_DS362243.1_26043_24772 and (NZ_DS362243.1_5254_6573 or NZ_DS362246.1_86974_85475) and (NZ_DS362243.1_2500_3336 or NZ_DS362246.1_80329_79448) and NZ_DS362243.1_1893_2480 and NZ_DS362244.1_145035_143977 and NZ_DS362246.1_138161_137496

2. Adenosine 5'-monophosphate phosphohydrolase (rxn00132_c0), EC 3.1.3.5
   H2O + AMP → Phosphate + Adenosine  (cytosol)
   Genes: NZ_DS362220.1_278428_277670

3. Cytidine-5'-monophosphate phosphohydrolase (rxn00363_c0), EC 3.1.3.5
   H2O + CMP → Phosphate + Cytidine  (cytosol)
   Genes: NZ_DS362220.1_278428_277670

4. UTP:ammonia ligase(ADP-forming) (rxn00410_c0), EC 6.3.4.2
   ATP + NH3 + UTP → 2 H+ + ADP + Phosphate + CTP  (cytosol)
   Genes: NZ_DS362246.1_96383_97999

5. UTP:L-glutamine amido-ligase (ADP-forming) (rxn00412_c0), EC 6.3.4.2
   H2O + ATP + L-Glutamine + UTP → 2 H+ + ADP + Phosphate + L-Glutamate + CTP  (cytosol)
   Genes: NZ_DS362246.1_96383_97999

6. Uridine 5'-monophosphate phosphohydrolase (rxn00708_c0), EC 3.1.3.5
   H2O + UMP → Phosphate + Uridine  (cytosol)
   Genes: NZ_DS362220.1_278428_277670

7. Inosine 5'-monophosphate phosphohydrolase (rxn00831_c0), EC 3.1.3.5
   H2O + IMP → Phosphate + Inosine  (cytosol)
   Genes: NZ_DS362220.1_278428_277670

8. Guanosine 5'-monophosphate phosphohydrolase (rxn00913_c0), EC 3.1.3.5
   H2O + GMP → Phosphate + Guanosine  (cytosol)
   Genes: NZ_DS362220.1_278428_277670

9. Thymidylate 5'-phosphohydrolase (rxn01145_c0), EC 3.1.3.5
   H2O + dTMP → Phosphate + Thymidine  (cytosol)
   Genes: NZ_DS362220.1_278428_277670

10. 2'-Deoxycytidine 5'-monophosphate phosphohydrolase (rxn01218_c0), EC 3.1.3.5
   H2O + dCMP → Phosphate + Deoxycytidine  (cytosol)
   Genes: NZ_DS362220.1_278428_277670

11. 2'-Deoxyguanosine 5'-monophosphate phosphohydrolase (rxn01445_c0), EC 3.1.3.5
   H2O + dGMP → Phosphate + Deoxyguanosine  (cytosol)
   Genes: NZ_DS362220.1_278428_277670

12. 2'-Deoxyadenosine 5'-monophosphate phosphohydrolase (rxn01507_c0), EC 3.1.3.5
   H2O + dAMP → Phosphate + Deoxyadenosine  (cytosol)
   Genes: NZ_DS362220.1_278428_277670

13. 2'-Deoxyuridine 5'-monophosphate phosphohydrolase (rxn01521_c0), EC 3.1.3.5
   H2O + dUMP → Phosphate + Deoxyuridine  (cytosol)
   Genes: NZ_DS362220.1_278428_277670

14. Nicotinamide ribonucleotide phosphohydrolase (rxn01670_c0), EC 3.1.3.5
   H2O + Nicotinamide ribonucleotide → Phosphate + N-Ribosylnicotinamide  (cytosol)
   Genes: NZ_DS362220.1_278428_277670

15. Xanthosine 5'-phosphate phosphohydrolase (rxn01961_c0), EC 3.1.3.5
   H2O + XMP → Phosphate + Xanthosine  (cytosol)
   Genes: NZ_DS362220.1_278428_277670

16. Nicotinate D-ribonucleotide phosphohydrolase (rxn02400_c0), EC 3.1.3.5
   H2O + Nicotinate ribonucleotide → Phosphate + Nicotinate D-ribonucleoside  (cytosol)
   Genes: NZ_DS362220.1_278428_277670

17. 5'-ribonucleotide phosphohydrolase (rxn05050_c0), EC 3.1.3.5
   H2O + 5'-Ribonucleotide → H+ + Phosphate + Ribonucleoside  (cytosol)
   Genes: NZ_DS362220.1_278428_277670

18. 5'-nucleotidase (dIMP) (rxn09010_c0), EC 3.1.3.5
   H2O + dIMP → Phosphate + Deoxyinosine  (cytosol)
   Genes: NZ_DS362220.1_278428_277670

Genes: NZ_DS362220.1_156118_154391, NZ_DS362220.1_280963_281724, NZ_DS362223.1_8180_8917, NZ_DS362234.1_57484_58146, NZ_DS362239.1_44210_42375, NZ_DS362241.1_88526_86976, NZ_DS362242.1_94551_96146, NZ_DS362243.1_160065_160736, NZ_DS362244.1_148924_150549, NZ_DS362244.1_50205_51776, NZ_DS362244.1_131730_131065, NZ_DS362245.1_74772_73180, NZ_DS362247.1_6200_5442, NZ_DS362249.1_342942_341128, NZ_DS362249.1_114550_113810, NZ_DS362249.1_32964_32311, NZ_DS362236.1_14034_11236, NZ_DS362240.1_78205_75455, NZ_DS362243.1_3359_5104, NZ_DS362246.1_82022_80523, NZ_DS362243.1_26043_24772, NZ_DS362243.1_5254_6573, NZ_DS362246.1_86974_85475, NZ_DS362243.1_2500_3336, NZ_DS362246.1_80329_79448, NZ_DS362243.1_1893_2480, NZ_DS362244.1_145035_143977, NZ_DS362246.1_138161_137496, NZ_DS362220.1_278428_277670, NZ_DS362246.1_96383_97999